One subsystem of SRR9275404.asm1 (Gibbons-Lab/2021_microbiome_course_data), a genome-scale metabolic model of an organism or community that the file does not name: 129 reactions and 99 genes.
The model file names no subsystems; reactions are grouped by the subsystem or pathway that their identifiers have in BiGG, VMH, KEGG or MetaCyc, so a group may be only a fragment of its pathway.

1. 1,3-propanediol dehydrogenase
   3-Hydroxypropanal + H+ + NADPH <-> 1,3-Propanediol + NADP+  (cytosol)
   Genes: k141_107_29

2. 2-dehydro-D-gluconate reductase (NADH)
   2-Dehydro-D-gluconate + H+ + NADH -> D-Gluconate + NAD+  (cytosol)
   Genes: k141_99_65

3. 5-keto-D-gluconate 5-reductase
   D-Gluconate + NAD+ <-> 5-Dehydro-D-gluconate + H+ + NADH  (cytosol)
   Genes: k141_19_68

4. 5-dehydro-D-gluconate reductase, EC 1.1.1.69
   5-Dehydro-D-gluconate + H+ + NADPH -> D-Gluconate + NADP+  (cytosol)
   Genes: k141_19_68

5. Gluconokinase, EC 2.7.1.12
   ATP + D-Gluconate -> 6-Phospho-D-gluconate + ADP + H+  (cytosol)

6. L-idonate 5-dehydrogenase, EC 1.1.1.264, 1.1.1.366
   5-Dehydro-D-gluconate + H+ + NADH <-> L-Idonate + NAD+  (cytosol)

7. 2-dehydro-D-gluconate reductase (NADPH), EC 1.1.1.215
   2-Dehydro-D-gluconate + H+ + NADPH -> D-Gluconate + NADP+  (cytosol)
   Genes: k141_99_65

8. N-acetylmuramate 6-phosphate hydrolase, EC 4.2.1.126
   N-acetylmuramate 6-phosphate + H2O -> N-Acetyl-D-glucosamine 6-phosphate + D-Lactate  (cytosol)
   Genes: k141_58_2

9. N-acetylglucosamine-6-phosphate deacetylase, EC 3.5.1.25
   N-Acetyl-D-glucosamine 6-phosphate + H2O -> Acetate + D-Glucosamine 6-phosphate  (cytosol)
   Genes: k141_133_16 or k141_26_61

10. Glucosamine-6-phosphate deaminase, EC 3.5.99.6
   D-Glucosamine 6-phosphate + H2O -> D-Fructose 6-phosphate + Ammonium  (cytosol)
   Genes: k141_10_2

11. D-fructose 6-phosphate phosphatase
   D-Fructose 6-phosphate + H2O -> D-Fructose + Phosphate  (cytosol)
   Genes: k141_15_20

12. Hexokinase (D-fructose:ATP), EC 2.7.1.1, 2.7.1.4
   ATP + D-Fructose -> ADP + D-Fructose 6-phosphate + H+  (cytosol)
   Genes: k141_10_6 or k141_57_49

13. Mannose-6-phosphate isomerase, EC 5.3.1.8
   D-Mannose 6-phosphate <-> D-Fructose 6-phosphate  (cytosol)
   Genes: k141_10_83 or k141_119_5 or k141_72_16 or k141_99_112

14. Xylose isomerase, EC 5.3.1.5
   D-Glucose <-> D-Fructose  (cytosol)
   Genes: k141_99_118

15. N-Acetylneuraminate lyase, EC 4.1.3.3
   N-Acetylneuraminate -> N-Acetyl-D-mannosamine + Pyruvate  (cytosol)
   Genes: k141_10_5

16. Methylisocitrate lyase, EC 4.1.3.30
   Methylisocitrate <-> Pyruvate + Succinate  (cytosol)

17. 3-oxoacid CoA-transferase (Succinyl-CoA: 3-methylbutanoate)
   3-Methylbutanoic acid + Succinyl-CoA <-> Isovaleryl-CoA + Succinate  (cytosol)
   Genes: k141_19_13

18. 3-Methylbutanoyl-CoA:(acceptor) 2,3-oxidoreductase, EC 1.3.8.4, 1.3.8.7, 1.3.99.10
   FAD + Isovaleryl-CoA <-> 3-Methylbut-2-enoyl-CoA + FADH2  (cytosol)

19. Propanoyl-CoA: succinate CoA-transferase, EC 2.8.3.1
   Propanoyl-CoA + Succinate -> Propionate (n-C3:0) + Succinyl-CoA  (cytosol)
   Genes: k141_19_13

20. Acetate-CoA ligase (ADP-forming), EC 6.2.1.13
   ATP + CoA + Propionate (n-C3:0) -> ADP + Phosphate + Propanoyl-CoA  (cytosol)
   Genes: k141_130_72

21. 2-methylcitrate synthase, EC 2.3.3.5
   H2O + Oxaloacetate + Propanoyl-CoA -> 2-Methylcitrate + CoA + H+  (cytosol)
   Genes: k141_72_278

22. 2-methylcitrate dehydratase, EC 4.2.1.79
   2-Methylcitrate -> Cis-2-Methylaconitate + H2O  (cytosol)

23. 2-methylisocitrate dehydratase, EC 4.2.1.99
   Cis-2-Methylaconitate + H2O <-> Methylisocitrate  (cytosol)
   Genes: k141_72_276

24. Phosphate acetyltransferase, EC 2.3.1.222, 2.3.1.8
   Phosphate + Propanoyl-CoA -> CoA + Propanoyl phosphate  (cytosol)
   Genes: k141_121_16 or k141_92_61

25. Propionate kinase, EC 2.7.2.15
   ADP + Propanoyl phosphate <-> ATP + Propionate (n-C3:0)  (cytosol)
   Genes: k141_92_62

26. Methylmalonyl-CoA mutase
   Succinyl-CoA -> (S)-Methylmalonyl-CoA  (cytosol)
   Genes: k141_55_45

27. Methylmalonyl-CoA decarboxylase, EC 4.1.1.41, 4.1.1.9
   H+ + (S)-Methylmalonyl-CoA -> CO2 + Propanoyl-CoA  (cytosol)
   Genes: k141_109_13

28. Methylmalonyl-CoA epimerase, EC 5.1.99.1
   (R)-Methylmalonyl-CoA <-> (S)-Methylmalonyl-CoA  (cytosol)
   Genes: k141_109_12

29. Methylmalonyl-CoA mutase, EC 5.4.99.2
   Succinyl-CoA -> (R)-Methylmalonyl-CoA  (cytosol)
   Genes: k141_55_45 or (k141_55_44 and k141_55_45)

30. Alcohol dehydrogenase (glycerol), EC 1.1.1.21, 1.1.1.72
   D-Glyceraldehyde + H+ + NADH <-> Glycerol + NAD+  (cytosol)
   Genes: k141_49_52 or k141_79_19 or k141_84_12

31. Glycerol kinase, EC 2.7.1.30
   ATP + Glycerol -> ADP + Glycerol 3-phosphate + H+  (cytosol)
   Genes: k141_31_75

32. Glycerol-3-phosphate dehydrogenase (NADP), EC 1.1.1.94
   Glycerol 3-phosphate + NADP+ <-> Dihydroxyacetone phosphate + H+ + NADPH  (cytosol)
   Genes: k141_10_14

33. Alkaline phosphatase, EC 3.1.3.1, 3.1.3.2
   Dihydroxyacetone phosphate + H2O -> Dihydroxyacetone + Phosphate  (cytosol)
   Genes: k141_100_29

34. Dihydroxyacetone phosphotransferase, EC 2.7.1.121
   Dihydroxyacetone + Phosphoenolpyruvate -> Dihydroxyacetone phosphate + Pyruvate  (cytosol)
   Genes: k141_134_54

35. L-fuculose 1-phosphate aldolase, EC 4.1.2.17
   L-Fuculose 1-phosphate <-> Dihydroxyacetone phosphate + L-Lactaldehyde  (cytosol)
   Genes: k141_78_33

36. Rhamnulose-1-phosphate aldolase, EC 4.1.2.19
   L-Rhamnulose 1-phosphate <-> Dihydroxyacetone phosphate + L-Lactaldehyde  (cytosol)
   Genes: k141_130_51

37. Tagatose-bisphosphate aldolase, EC 4.1.2.40
   D-Tagatose 1,6-biphosphate <-> Dihydroxyacetone phosphate + Glyceraldehyde 3-phosphate  (cytosol)
   Genes: k141_57_55

38. Lactaldehyde dehydrogenase, EC 1.2.1.22
   H2O + L-Lactaldehyde + NAD+ -> 2 H+ + L-Lactate + NADH  (cytosol)
   Genes: k141_128_31 or k141_72_115

39. Lacaldehyde reductase (S-propane-1,2-diol forming), EC 1.1.1.77
   H+ + L-Lactaldehyde + NADH <-> (S)-Propane-1,2-diol + NAD+  (cytosol)
   Genes: k141_49_52 or k141_79_19

40. Alcohol dehydrogenase (butanol), EC 1.1.1.-
   Butanol + NAD+ <-> Butanal + H+ + NADH  (cytosol)
   Genes: k141_49_52

41. Aldehyde dehydrogenase (butanal, NAD)
   Butanal + H2O + NAD+ -> Butyrate (n-C4:0) + 2 H+ + NADH  (cytosol)
   Genes: k141_72_115

42. Aldehyde dehydrogenase (phenylacetaldehyde, NAD), EC 1.2.1.39, 1.2.1.5
   H2O + NAD+ + Phenylacetaldehyde <-> 2 H+ + NADH + Phenylacetic acid  (cytosol)
   Genes: k141_128_31 or k141_72_115

43. Phenylacetate-CoA ligase, EC 6.2.1.30
   ATP + CoA + Phenylacetic acid -> AMP + Phenylacetyl-CoA + Diphosphate  (cytosol)
   Genes: k141_57_52

44. Phenylacetyl-CoA thioesterase
   H2O + Phenylacetyl-CoA -> CoA + H+ + Phenylacetic acid  (cytosol)

45. Aldehyde dehydrogenase (propanal, NADP)
   H2O + NADP+ + Propanal -> 2 H+ + NADPH + Propionate (n-C3:0)  (cytosol)
   Genes: k141_107_29

46. Altronate hydrolase, EC 4.2.1.7
   D-Altronate -> 2-Dehydro-3-deoxy-D-gluconate + H2O  (cytosol)
   Genes: k141_37_100

47. 2-dehydro-3-deoxygluconokinase, EC 2.7.1.178, 2.7.1.45
   2-Dehydro-3-deoxy-D-gluconate + ATP -> 2-Dehydro-3-deoxy-D-gluconate 6-phosphate + ADP + H+  (cytosol)
   Genes: k141_19_188 or k141_37_102

48. L-fucose isomerase, EC 5.3.1.3
   D Arabinose <-> D-Ribulose  (cytosol)
   Genes: k141_40_63

49. L-arabinose isomerase, EC 5.3.1.4, 5.3.1.5
   L-Arabinose <-> L-Ribulose  (cytosol)
   Genes: k141_78_34

50. L-ribulokinase (L-ribulose), EC 2.7.1.16
   ATP + L-Ribulose -> ADP + H+ + L-Ribulose 5-phosphate  (cytosol)
   Genes: k141_78_35 or k141_99_119

51. L-ribulose-phosphate 4-epimerase, EC 5.1.3.4
   L-Ribulose 5-phosphate <-> D-Xylulose 5-phosphate  (cytosol)
   Genes: k141_11_17 or k141_78_33

52. 3,5-cyclic-nucleotide phosphodiesterase
   Cyclic diguanosine monophosphate + H2O -> 5-Phosphoguanylyl(3->5)guanosine + H+  (cytosol)
   Genes: k141_15_41 or k141_99_121 or k141_99_150

53. 2,4-dihydroxyhept-2-ene-1,7-dioic acid aldolase, EC 4.1.2.52
   2,4-Dihydroxyhept-2-enedioate -> Pyruvate + Succinic semialdehyde  (cytosol)

54. 2,5-diketo-D-gluconate reductase
   2,5-diketo-D-gluconate + H+ + NADPH -> 2-Dehydro-L-gulonate + NADP+  (cytosol)
   Genes: k141_130_68

55. 2-Dehydro-L-gulonate reductase to gluconate (NADH)
   2-Dehydro-L-gulonate + H+ + NADH -> D-Gluconate + NAD+  (cytosol)
   Genes: k141_99_65

56. 2-Dehydro-L-gulonate reductase to gluconate (NADPH)
   2-Dehydro-L-gulonate + H+ + NADPH -> D-Gluconate + NADP+  (cytosol)
   Genes: k141_99_65

57. 2-dehydro-L-gulonate reductase (NADH)
   2-Dehydro-L-gulonate + H+ + NADH -> L-Idonate + NAD+  (cytosol)
   Genes: k141_99_65

58. 2-dehydro-L-gulonate reductase (NADPH)
   2-Dehydro-L-gulonate + H+ + NADPH -> L-Idonate + NADP+  (cytosol)
   Genes: k141_99_65

59. 2,5-diketo-D-gluconate reductase (NADH)
   2,5-diketo-D-gluconate + H+ + NADH -> 5-Dehydro-D-gluconate + NAD+  (cytosol)
   Genes: k141_99_65

60. 2,5-diketo-D-gluconate reductase (NADPH), EC 1.1.1.215
   2,5-diketo-D-gluconate + H+ + NADPH -> 5-Dehydro-D-gluconate + NADP+  (cytosol)
   Genes: k141_99_65

61. Deoxyribokinase, EC 2.7.1.15
   ATP + Deoxyribose -> 2-Deoxy-D-ribose 5-phosphate + ADP + H+  (cytosol)
   Genes: k141_57_49

62. Deoxyribose-phosphate aldolase, EC 4.1.2.4
   2-Deoxy-D-ribose 5-phosphate -> Acetaldehyde + Glyceraldehyde 3-phosphate  (cytosol)
   Genes: k141_49_90

63. Aldehyde dehydrogenase (acetaldehyde, NAD), EC 1.2.1.3, 1.2.1.5
   Acetaldehyde + H2O + NAD+ -> Acetate + 2 H+ + NADH  (cytosol)
   Genes: k141_128_31 or k141_72_115

64. Aldehyde dehydrogenase (acetaldehyde, NADP), EC 1.2.1.-, 1.2.1.4, 1.2.1.5
   Acetaldehyde + H2O + NADP+ -> Acetate + 2 H+ + NADPH  (cytosol)
   Genes: k141_107_29 or k141_109_18 or k141_128_31

65. D(-)-tartrate dehydratase, EC 4.2.1.81
   D-tartrate -> H2O + Oxaloacetate  (cytosol)
   Genes: k141_72_178

66. D-xylonate dehydratase
   D-Xylonate <-> 2-dehydro-3-deoxy-D-arabinonate + H2O  (cytosol)
   Genes: k141_138_93

67. D-fructose 1-phosphate phosphatase
   D-Fructose 1-phosphate + H2O -> D-Fructose + Phosphate  (cytosol)
   Genes: k141_15_20

68. L-fucose isomerase, EC 5.3.1.3
   L-Fucose <-> L-fuculose  (cytosol)
   Genes: k141_40_63

69. L-fuculokinase, EC 2.7.1.51
   ATP + L-fuculose -> ADP + L-Fuculose 1-phosphate + H+  (cytosol)

70. Beta-fructofuranosidase, EC 3.2.1.26
   H2O + Sucrose 6-phosphate -> D-Fructose + D-Glucose 6-phosphate  (cytosol)

71. Phosphoglucomutase, EC 5.4.2.2, 5.4.2.5, 5.4.2.8
   D-Glucose 1-phosphate <-> D-Glucose 6-phosphate  (cytosol)
   Genes: k141_10_12 or k141_11_13 or k141_40_61 or k141_72_288 or k141_73_32

72. Alpha,alpha-trehalose-phosphate synthase (UDP-forming), EC 2.4.1.15
   D-Glucose 6-phosphate + UDPglucose -> H+ + Alpha,alpha'-Trehalose 6-phosphate + UDP  (cytosol)
   Genes: k141_15_31

73. Trehalose-6-phosphate hydrolase, EC 3.2.1.122, 3.2.1.93
   H2O + Alpha,alpha'-Trehalose 6-phosphate -> D-Glucose 6-phosphate + D-Glucose  (cytosol)
   Genes: k141_37_81 or k141_40_48 or k141_40_56

74. Trehalose-phosphatase, EC 3.1.3.12
   H2O + Alpha,alpha'-Trehalose 6-phosphate -> Phosphate + Trehalose  (cytosol)
   Genes: k141_15_31 or k141_92_62

75. Maltose trehalose isomerase, EC 5.4.99.16
   Trehalose <-> Maltose  (cytosol)
   Genes: k141_40_56

76. Amylomaltase (maltotriose), EC 2.4.1.25
   Maltose + Maltotriose -> D-Glucose + Maltotetraose  (cytosol)
   Genes: k141_40_41

77. Amylomaltase (maltotetraose), EC 2.4.1.25
   Maltose + Maltotetraose -> D-Glucose + Maltopentaose  (cytosol)
   Genes: k141_40_41

78. Amylomaltase (maltopentaose), EC 2.4.1.25
   Maltose + Maltopentaose -> D-Glucose + Maltohexaose  (cytosol)
   Genes: k141_40_41

79. Amylomaltase (maltohexaose), EC 2.4.1.25
   Maltose + Maltohexaose -> D-Glucose + Maltoheptaose  (cytosol)
   Genes: k141_40_41

80. Maltodextrin glucosidase (maltoheptaose), EC 3.2.1.20
   H2O + Maltoheptaose -> D-Glucose + Maltohexaose  (cytosol)
   Genes: k141_40_48 or k141_40_56

81. Maltodextrin glucosidase (maltohexaose), EC 3.2.1.20
   H2O + Maltohexaose -> D-Glucose + Maltopentaose  (cytosol)
   Genes: k141_40_48 or k141_40_56

82. Maltodextrin glucosidase (maltopentaose), EC 3.2.1.20, 3.2.1.74
   H2O + Maltopentaose -> D-Glucose + Maltotetraose  (cytosol)
   Genes: k141_40_48 or k141_40_56

83. Maltodextrin glucosidase (maltotetraose)
   H2O + Maltotetraose -> D-Glucose + Maltotriose  (cytosol)
   Genes: k141_40_48 or k141_40_56

84. Maltodextrin glucosidase (maltotriose), EC 3.2.1.20
   H2O + Maltotriose -> D-Glucose + Maltose  (cytosol)
   Genes: k141_107_40 or k141_40_48 or k141_40_56

85. Maltodextrin phosphorylase (maltopentaose), EC 2.4.1.1
   Maltopentaose + Phosphate <-> D-Glucose 1-phosphate + Maltotetraose  (cytosol)
   Genes: k141_93_10

86. Maltodextrin phosphorylase (maltohexaose), EC 2.4.1.1
   Maltohexaose + Phosphate <-> D-Glucose 1-phosphate + Maltopentaose  (cytosol)
   Genes: k141_93_10

87. Maltodextrin phosphorylase (maltoheptaose), EC 2.4.1.1
   Maltoheptaose + Phosphate <-> D-Glucose 1-phosphate + Maltohexaose  (cytosol)
   Genes: k141_93_10

88. UDPglucose--hexose-1-phosphate uridylyltransferase, EC 2.7.7.12
   Alpha-D-Galactose 1-phosphate + UDPglucose <-> D-Glucose 1-phosphate + UDPgalactose  (cytosol)

89. UDPglucose 4-epimerase, EC 5.1.3.2
   UDPglucose <-> UDPgalactose  (cytosol)
   Genes: k141_100_17 or k141_98_91 or k141_99_39

90. Fructose-1-phosphate kinase, EC 2.7.1.56
   ATP + D-Fructose 1-phosphate -> ADP + D-Fructose 1,6-bisphosphate + H+  (cytosol)
   Genes: k141_57_49

91. Galactarate dehydratase, EC 4.2.1.42
   D-Galactarate -> 5-Dehydro-4-deoxy-D-glucarate + H2O  (cytosol)
   Genes: k141_37_100

92. 5-dehydro-4-deoxyglucarate aldolase, EC 4.1.2.20
   5-Dehydro-4-deoxy-D-glucarate -> 2-Hydroxy-3-oxopropanoate + Pyruvate  (cytosol)

93. Hydroxypyruvate isomerase, EC 5.3.1.22
   Hydroxypyruvate <-> 2-Hydroxy-3-oxopropanoate  (cytosol)

94. A-galactosidase (melibiose), EC 3.2.1.22
   H2O + Melibiose -> D-Galactose + D-Glucose  (cytosol)
   Genes: k141_40_48 or k141_79_23

95. Galactokinase, EC 2.7.1.6
   ATP + D-Galactose <-> ADP + Alpha-D-Galactose 1-phosphate + H+  (cytosol)
   Genes: k141_78_29

96. Gamma-glutamyl-gamma-aminobutyric acid hydrolase, EC 3.5.1.94
   Gamma-glutamyl-gamma aminobutyric acid + H2O -> 4-Aminobutanoate + L-Glutamate  (cytosol)
   Genes: k141_40_112 or k141_88_37

97. Gamma glutamyl putrescine synthase, EC 6.3.1.11
   ATP + L-Glutamate + Putrescine -> ADP + Gamma-glutamyl-putrescine + H+ + Phosphate  (cytosol)

98. Gamma glutamyl putrescine oxidase
   Gamma-glutamyl-putrescine + H2O + O2 -> Gamma-glutamyl-gamma-butyraldehyde + Hydrogen peroxide + Ammonium  (cytosol)

99. Galactitol-1-phosphate dehydrogenase, EC 1.1.1.251
   Galactitol 1-phosphate + NAD+ <-> H+ + NADH + D-Tagatose 6-phosphate  (cytosol)
   Genes: k141_84_12

100. Phosphofructokinase, EC 2.7.1.11, 2.7.1.144, 2.7.1.56
   ATP + D-Tagatose 6-phosphate -> ADP + H+ + D-Tagatose 1,6-biphosphate  (cytosol)
   Genes: k141_19_137 or k141_72_252

101. Glucuronate isomerase (D-galacturonate), EC 5.3.1.12
   D-Galacturonate <-> D-Tagaturonate  (cytosol)
   Genes: k141_97_1

102. Tagaturonate reductase, EC 1.1.1.58
   D-Altronate + NAD+ <-> H+ + NADH + D-Tagaturonate  (cytosol)
   Genes: k141_97_2

103. 3-hydroxyadipyl-CoA dehydrogenase (NAD+), EC 1.1.1.157, 1.1.1.35
   (3S)-3-Hydroxyadipyl-CoA + NAD+ <-> H+ + NADH + 3-Oxoadipyl-CoA  (cytosol)

104. Hydroxypyruvate reductase (NADH), EC 1.1.1.26, 1.1.1.29, 1.1.1.81
   H+ + Hydroxypyruvate + NADH -> (R)-Glycerate + NAD+  (cytosol)
   Genes: k141_109_5 or k141_121_29 or k141_15_14 or k141_99_65

105. Hydroxypyruvate reductase (NADPH), EC 1.1.1.79, 1.1.1.81
   H+ + Hydroxypyruvate + NADPH -> (R)-Glycerate + NADP+  (cytosol)
   Genes: k141_99_65

106. B-galactosidase, EC 3.2.1.108, 3.2.1.23
   H2O + Lactose -> D-Galactose + D-Glucose  (cytosol)
   Genes: k141_107_8 or k141_122_40 or k141_40_71 or k141_55_36

107. B-galactosidase, EC 3.2.1.108, 3.2.1.23
   H2O + Lactose -> D-Galactose + D-Glucose  (periplasm)
   Genes: k141_122_40

108. Lyxose isomerase, EC 5.3.1.-
   L-Lyxose -> L-Xylulose  (cytosol)
   Genes: k141_130_50

109. L-xylulokinase, EC 2.7.1.53
   ATP + L-Xylulose -> ADP + H+ + L-Xylulose 5-phosphate  (cytosol)

110. L-xylulose 5-phosphate 3-epimerase, EC 5.-.-.-, 5.1.3.22
   L-Xylulose 5-phosphate -> L-Ribulose 5-phosphate  (cytosol)

111. Malate decarboxylating oxidoreductase (decarboxylating), EC 1.1.1.83
   D-Malate + NAD+ -> CO2 + NADH + Pyruvate  (cytosol)
   Genes: k141_102_2

112. Mannonate oxidoreductase, EC 1.1.1.57
   D-Mannonate + NAD+ <-> D-Fructuronate + H+ + NADH  (cytosol)

113. Glucuronate isomerase (D-glucuronate), EC 5.3.1.12
   D-Glucuronate <-> D-Fructuronate  (cytosol)
   Genes: k141_97_1

114. 1-O-Methyl-Beta-D-glucuronidase
   H2O + 1-O-methyl-Beta-D-glucuronate -> D-Glucuronate + Methanol  (cytosol)
   Genes: k141_116_45

115. Alcohol dehydrogenase (methanol), EC 1.1.1.244
   Methanol + NAD+ <-> Formaldehyde + H+ + NADH  (cytosol)
   Genes: k141_79_19

116. D-mannonate hydrolyase, EC 4.2.1.8
   D-Mannonate -> 2-Dehydro-3-deoxy-D-gluconate + H2O  (cytosol)
   Genes: k141_37_82 or k141_49_41

117. 2-Oxobutanoate formate lyase, EC 2.3.1.54
   2-Oxobutanoate + CoA -> Formate + Propanoyl-CoA  (cytosol)
   Genes: k141_42_9 or k141_66_84 or (k141_42_10 and k141_42_9) or (k141_66_83 and k141_66_84)

118. Phosphoglycolate phosphatase, EC 3.1.3.18
   2-Phosphoglycolate + H2O -> Glycolate + Phosphate  (cytosol)
   Genes: k141_128_3 or k141_66_19 or k141_72_288

119. Phosphomannomutase, EC 5.4.2.8
   D-Mannose 1-phosphate <-> D-Mannose 6-phosphate  (cytosol)
   Genes: k141_10_83 or k141_11_13 or k141_73_32

120. Mannose 6-phosphate phosphatase
   H2O + D-Mannose 6-phosphate -> D-Mannose + Phosphate  (cytosol)
   Genes: k141_15_20

121. Phosphopentomutase, EC 5.4.2.2, 5.4.2.7
   Alpha-D-Ribose 1-phosphate <-> Alpha-D-Ribose 5-phosphate  (cytosol)
   Genes: k141_11_13 or k141_73_32

122. Ribose 5-phosphate phosphatase
   H2O + Alpha-D-Ribose 5-phosphate -> Phosphate + D-Ribose  (cytosol)
   Genes: k141_15_20

123. Ribokinase, EC 2.7.1.15
   ATP + D-Ribose -> ADP + H+ + Alpha-D-Ribose 5-phosphate  (cytosol)
   Genes: k141_57_49 or k141_58_23

124. L-rhamnose isomerase, EC 5.3.1.14
   L-Rhamnose <-> L-Rhamnulose  (cytosol)
   Genes: k141_130_50

125. Rhamnulokinase, EC 2.7.1.5
   ATP + L-Rhamnulose -> ADP + H+ + L-Rhamnulose 1-phosphate  (cytosol)
   Genes: k141_130_51

126. Sucrose hydrolyzing enzyme, EC 2.4.1.10, 2.4.1.4, 2.4.1.9, 3.2.1.10, 3.2.1.20, 3.2.1.26, 3.2.1.48
   H2O + Sucrose -> D-Fructose + D-Glucose  (cytosol)
   Genes: k141_40_56

127. Acyl-CoA dehydrogenase (pentanoyl-CoA)
   FAD + Pentanoyl-CoA <-> FADH2 + Pent-2-enoyl-CoA  (cytosol)
   Genes: k141_55_63

128. Xylose isomerase, EC 5.3.1.5
   D-Xylose <-> D-Xylulose  (cytosol)
   Genes: k141_99_118

129. Xylulokinase, EC 2.7.1.17
   ATP + D-Xylulose -> ADP + H+ + D-Xylulose 5-phosphate  (cytosol)
   Genes: k141_78_35 or k141_99_119

Genes: k141_107_29, k141_99_65, k141_19_68, k141_130_72, k141_58_2, k141_10_5, k141_133_16, k141_26_61, k141_79_19, k141_49_52, k141_84_12, k141_128_31, k141_72_115, k141_109_18, k141_100_29, k141_37_100, k141_40_41, k141_40_63, k141_78_34, k141_15_41, k141_99_121, k141_99_150, k141_19_188, k141_37_102, k141_134_54, k141_130_68, k141_57_49, k141_49_90, k141_72_178, k141_138_93, k141_15_20, k141_78_33, k141_10_14, k141_10_2, k141_78_29, k141_40_48, k141_79_23, k141_40_112, k141_88_37, k141_31_75, k141_97_1, k141_10_6, k141_109_5, k141_121_29, k141_15_14, k141_107_8, k141_122_40, k141_40_71, k141_55_36, k141_130_50, k141_102_2, k141_10_83, k141_119_5, k141_72_16, k141_99_112, k141_72_278, k141_116_45, k141_72_276, k141_107_40, k141_40_56, k141_93_10, k141_109_13, k141_109_12, k141_55_45, k141_55_44, k141_37_82, k141_49_41, k141_42_9, k141_66_84, k141_42_10, k141_66_83, k141_19_13, k141_57_52, k141_19_137, k141_72_252, k141_128_3, k141_66_19, k141_72_288, k141_10_12, k141_11_13, k141_40_61, k141_73_32, k141_92_62, k141_121_16, k141_92_61, k141_58_23, k141_78_35, k141_99_119, k141_11_17, k141_130_51, k141_97_2, k141_57_55, k141_37_81, k141_15_31, k141_100_17, k141_98_91, k141_99_39, k141_55_63, k141_99_118

Subsystem: Alternate Carbon Metabolism